One subsystem of BO (cumbof/muODE), a genome-scale metabolic model of an organism or community that the file does not name: 4 reactions and 5 genes.

1. hydrogen-carbonate:L-glutamine amido-ligase (ADP-forming, carbamate-phosphorylating), EC 6.3.5.5
   H2O + 2 ATP + L-Glutamine + H2CO3 => 2 H+ + 2 ADP + Phosphate + L-Glutamate + Carbamoylphosphate  (cytosol)
   Genes: (CP012938_1_1171 or CP012938_1_3909) and CP012938_1_1172
   KEGG R00575; MetaNetX MNXR96485

2. L-Citrulline:L-aspartate ligase (AMP-forming), EC 6.3.4.5
   ATP + L-Aspartate + Citrulline => 2 H+ + AMP + PPi + L-Argininosuccinate  (cytosol)
   Genes: CP012938_1_3810
   MetaNetX MNXR95949

3. 2-(Nomega-L-arginino)succinate arginine-lyase (fumarate-forming), EC 4.3.2.1
   L-Argininosuccinate <=> Fumarate + L-Arginine  (cytosol)
   Genes: CP012938_1_3776
   MetaNetX MNXR95948

4. rxn07456, EC 6.3.5.5
   2 ATP + H2CO3 + NH3 => 2 H+ + 2 ADP + Phosphate + Carbamoylphosphate  (cytosol)
   Genes: (CP012938_1_1171 or CP012938_1_3909) and CP012938_1_1172
   KEGG R07641; MetaNetX MNXR96486

Subsystem: L-arginine biosynthesis IV (archaebacteria)